One subsystem of genome5 (anttonalberdi/metadeep), a genome-scale metabolic model of an organism or community that the file does not name: 21 reactions and 21 genes.
The model file names no subsystems; reactions are grouped by the subsystem or pathway that their identifiers have in BiGG, VMH, KEGG or MetaCyc, so a group may be only a fragment of its pathway.

1. proline—tRNA ligase
   a tRNAPro + L-proline + ATP -> an L-prolyl-[tRNAPro] + diphosphate + AMP  (cytosol)
   Genes: NODE_747_length_29742_cov_16.002122_7

2. L-serine:tRNASer ligase (AMP-forming)
   a tRNAser + L-serine + ATP -> an L-seryl-[tRNAser] + diphosphate + AMP  (cytosol)
   Genes: NODE_2_length_382724_cov_13.584793_162

3. cysteine—tRNA ligase
   a tRNACys + L-cysteine + ATP -> an L-cysteinyl-[tRNACys] + diphosphate + AMP  (cytosol)
   Genes: NODE_2_length_382724_cov_13.584793_154

4. tryptophan—tRNA ligase
   L-tryptophan + a tRNATrp + ATP -> AMP + diphosphate + an L-tryptophanyl-[tRNATrp]  (cytosol)
   Genes: NODE_5_length_343829_cov_14.104202_99

5. histidine—tRNA ligase
   a tRNAHis + L-histidine + ATP -> an L-histidyl-[tRNAHis] + diphosphate + AMP  (cytosol)
   Genes: NODE_56_length_115866_cov_14.368169_4

6. aspartate—tRNA ligase
   tRNAasp + L-aspartate + ATP -> an L-aspartyl-[tRNAasp] + diphosphate + AMP  (cytosol)
   Genes: NODE_2_length_382724_cov_13.584793_147

7. lysine—tRNA ligase
   L-lysine + a tRNALys + ATP -> an L-lysyl-[tRNALys] + diphosphate + AMP  (cytosol)
   Genes: NODE_23_length_161204_cov_13.972740_131

8. tyrosine—tRNA ligase
   a tRNATyr + L-tyrosine + ATP -> an L-tyrosyl-[tRNATyr] + diphosphate + AMP  (cytosol)
   Genes: NODE_1_length_395334_cov_14.366799_107

9. leucine—tRNA ligase
   a tRNALeu + L-leucine + ATP -> an L-leucyl-[tRNALeu] + diphosphate + AMP  (cytosol)
   Genes: NODE_23_length_161204_cov_13.972740_95

10. glutamine—tRNA ligase
   a tRNAGln + L-glutamine + ATP -> an L-glutaminyl-[tRNAGln] + diphosphate + AMP  (cytosol)
   Genes: NODE_27_length_154224_cov_13.721565_88

11. threonine—tRNA ligase
   a tRNAThr + L-threonine + ATP -> an L-threonyl-[tRNAThr] + diphosphate + AMP  (cytosol)
   Genes: NODE_23_length_161204_cov_13.972740_69

12. arginine—tRNA ligase
   a tRNAArg + L-arginine + ATP -> an L-arginyl-[tRNAArg] + diphosphate + AMP  (cytosol)
   Genes: NODE_19_length_172691_cov_13.064089_16

13. isoleucine—tRNA ligase
   a tRNAIle + L-isoleucine + ATP -> an L-isoleucyl-[tRNAIle] + diphosphate + AMP  (cytosol)
   Genes: NODE_5_length_343829_cov_14.104202_113

14. valine—tRNA ligase
   a tRNAVal + L-valine + ATP -> an L-valyl-[tRNAVal] + diphosphate + AMP  (cytosol)
   Genes: NODE_5_length_343829_cov_14.104202_107

15. methionine—tRNA ligase
   elongator tRNAMet + L-methionine + ATP -> an L-methionyl-[elongator tRNAMet] + diphosphate + AMP  (cytosol)
   Genes: NODE_1_length_395334_cov_14.366799_270

16. methionine—tRNA ligase
   initiator tRNAMet + L-methionine + ATP -> an L-methionyl-[initiator tRNAMet] + diphosphate + AMP  (cytosol)
   Genes: NODE_1_length_395334_cov_14.366799_270

17. alanine—tRNA ligase
   a tRNAAla + L-alanine + ATP -> an L-alanyl-[tRNAAla] + diphosphate + AMP  (cytosol)
   Genes: NODE_42_length_131803_cov_14.099872_83

18. phenylalanine—tRNA ligase
   a tRNAPhe + L-phenylalanine + ATP -> an L-phenylalanyl-[tRNAPhe] + diphosphate + AMP  (cytosol)
   Genes: (NODE_1_length_395334_cov_14.366799_277) or (NODE_56_length_115866_cov_14.368169_30)

19. glycine—tRNA ligase
   a tRNAGly + glycine + ATP -> a glycyl-[tRNAGly] + diphosphate + AMP  (cytosol)
   Genes: NODE_2_length_382724_cov_13.584793_233

20. asparagine—tRNA ligase
   tRNAAsn + L-asparagine + ATP -> an L-asparaginyl-[tRNAAsn] + diphosphate + AMP  (cytosol)
   Genes: NODE_5_length_343829_cov_14.104202_163

21. glutamate—tRNA ligase
   a tRNAglu + L-glutamate + ATP -> an L-glutamyl-[tRNAGlu] + diphosphate + AMP  (cytosol)
   Genes: NODE_27_length_154224_cov_13.721565_100

Subsystem: tRNA charging